One subsystem of PlantCoreMetabolism v1.3.0 (cropsinsilico/ODE_FBA_Photosynthesis2021), a genome-scale metabolic model of an organism or community that the file does not name: 5 reactions and 4 genes.

- H2O + 0.8 PRPP + L-Glutamine + 0.2 aPRPP => 0.45 bPPI + 0.5 5-P-BETA-D-RIBOSYL-AMINE + 2.15 H+ + L-Glutamate + 0.5 5-P-BETA-D-RIBOSYL-AMINE + 0.55 PPi in the plastid. PRPPAMIDOTRANS-RXN:Amidophosphoribosyltransferase (EC 2.4.2.14), encoded by Glyma.12G036100 or Glyma.09G222600.
- Glycine + 0.5 5-P-BETA-D-RIBOSYL-AMINE + 0.18 H+ + 0.1 aATP + 0.5 5-P-BETA-D-RIBOSYL-AMINE + 0.9 ATP => 0.2 aADP + 0.8 ADP + Pi + 0.42 5-PHOSPHO-RIBOSYL-GLYCINEAMIDE + 0.58 5-PHOSPHO-RIBOSYL-GLYCINEAMIDE in the plastid. GLYRIBONUCSYN-RXN:Phosphoribosylamine--glycine ligase (EC 6.3.4.13), no gene assigned.
- 10-FORMYL-THF + 0.42 5-PHOSPHO-RIBOSYL-GLYCINEAMIDE + 0.58 5-PHOSPHO-RIBOSYL-GLYCINEAMIDE => 0.58 H+ + Tetrahydrofolate + 5-P-RIBOSYL-N-FORMYLGLYCINEAMIDE in the plastid. GART-RXN:Phosphoribosylglycinamide formyltransferase (EC 2.1.2.2), encoded by Glyma.19G115900 or Glyma.16G037200.
- 0.9 ATP + 5-P-RIBOSYL-N-FORMYLGLYCINEAMIDE + 0.1 aATP + L-Glutamine + H2O => 1.7 H+ + 0.2 aADP + L-Glutamate + Pi + 0.2 5-PHOSPHORIBOSYL-N-FORMYLGLYCINEAMIDINE + 0.8 ADP + 0.8 5-PHOSPHORIBOSYL-N-FORMYLGLYCINEAMIDINE in the plastid. FGAMSYN-RXN:phosphoribosylformylglycinamidine synthetase (EC 6.3.5.3), no gene assigned.
- 0.9 ATP + 0.1 aATP + 0.8 5-PHOSPHORIBOSYL-N-FORMYLGLYCINEAMIDINE + 0.2 5-PHOSPHORIBOSYL-N-FORMYLGLYCINEAMIDINE => 0.64 H+ + 0.54 5-PHOSPHORIBOSYL-5-AMINOIMIDAZOLE + 0.8 ADP + 0.2 aADP + Pi + 0.46 5-PHOSPHORIBOSYL-5-AMINOIMIDAZOLE in the plastid. AIRS-RXN:NIL (EC 6.3.3.1), no gene assigned.

Subsystem: 5-aminoimidazoleribonucleotidebiosynthesisII